283734.2283 (emmamglass/PATHGENN): Glucosinolate biosynthesis
Organism: Staphylococcus pseudintermedius
6 reactions and 1 gene.
The model file names no subsystems; reactions are grouped by the subsystem or pathway that their identifiers have in BiGG, VMH, KEGG or MetaCyc, so a group may be only a fragment of its pathway.
Identifiers like sdt:SPSE_0770 are KEGG genes, often of other species, which seem to stand in for this genome's matching genes.

reaction | equation | compartment | EC | gene rule | PMID
2-(2'-methylthio)ethylmalate hydroxymutase | 2-(2'-Methylthio)ethylmalate <=> 3-(2'-Methylthio)ethylmalate | cytosol | 5.4.4.- | sdt:SPSE_0770 | -
2-(3'-methylthio)heptylmalate hydroxymutase | 2-(7'-Methylthio)heptylmalate <=> 3-(7'-Methylthio)heptylmalate | cytosol | 5.4.4.- | sdt:SPSE_0770 | -
2-(3'-methylthio)butylmalate hydroxymutase | 2-(4'-Methylthio)butylmalate <=> 3-(4'-Methylthio)butylmalate | cytosol | 5.4.4.- | sdt:SPSE_0770 | -
2-(3'-methylthio)pentylmalate hydroxymutase | 2-(5'-Methylthio)pentylmalate <=> 3-(5'-Methylthio)pentylmalate | cytosol | 5.4.4.- | sdt:SPSE_0770 | -
2-(3'-methylthio)hexylmalate hydroxymutase | 2-(6'-Methylthio)hexylmalate <=> 3-(6'-Methylthio)hexylmalate | cytosol | 5.4.4.- | sdt:SPSE_0770 | -
2-(3'-methylthio)propylmalate hydroxymutase | 2-(3'-Methylthio)propylmalate <=> 3-(3'-Methylthio)propylmalate | cytosol | 5.4.4.- | sdt:SPSE_0770 | -